Cardiolipin Biosynthesis CL(16:1(9Z)/18:0/20:2(11Z,14Z)/16:1(9Z)) (SMP0284250)

Organism: Mus musculus
Category: Metabolite Pathway / Metabolic

Summary:
Cardiolipin (CL) is an important component of the inner mitochondrial membrane where it constitutes about 20% of the total lipid composition. It is essential for the optimal function of numerous enzymes that are involved in mitochondrial energy metabolism (Wikipedia). Cardiolipin biosynthesis occurs mainly in the mitochondria, but there also exists an alternative synthesis route for CDP-diacylglycerol that takes place in the endoplasmic reticulum. This second route may supplement this pathway. All membrane-localized enzymes are coloured dark green in the image. First, dihydroxyacetone phosphate (or glycerone phosphate) from glycolysis is used by the cytosolic enzyme glycerol-3-phosphate dehydrogenase [NAD(+)] to synthesize sn-glycerol 3-phosphate. Second, the mitochondrial outer membrane enzyme glycerol-3-phosphate acyltransferase esterifies an acyl-group to the sn-1 position of sn-glycerol 3-phosphate to form 1-acyl-sn-glycerol 3-phosphate (lysophosphatidic acid or LPA). Third, the enzyme 1-acyl-sn-glycerol-3-phosphate acyltransferase converts LPA into phosphatidic acid (PA or 1,2-diacyl-sn-glycerol 3-phosphate) by esterifying an acyl-group to the sn-2 position of the glycerol backbone. PA is then transferred to the inner mitochondrial membrane to continue cardiolipin synthesis. Fourth, magnesium-dependent phosphatidate cytidylyltransferase catalyzes the conversion of PA into CDP-diacylglycerol. Fifth, CDP-diacylglycerol--glycerol-3-phosphate 3-phosphatidyltransferase synthesizes phosphatidylglycerophosphate (PGP). Sixth, phosphatidylglycerophosphatase and protein-tyrosine phosphatase dephosphorylates PGP to form phosphatidylglycerol (PG). Last, cardiolipin synthase catalyzes the synthesis of cardiolipin by transferring a phosphatidyl group from a second CDP-diacylglycerol to PG. It requires a divalent metal cation cofactor.

Proteins:
Glycerol-3-phosphate dehydrogenase [NAD(+)], cytoplasmic (Gpd1, P13707); Glycerol-3-phosphate dehydrogenase [NAD(+)], cytoplasmic (Gpd1, Q5DTS5); 1-Acyl-sn-glycerol-3-phosphate acyltransferase epsilon (Agpat5, Q9D1E8); 1-acyl-sn-glycerol-3-phosphate acyltransferase epsilon (Agpat5, Q8CGN6); Phosphatidate cytidylyltransferase 2 (Cds2, Q99L43); Phosphatidate cytidylyltransferase 2 (Cds2, Q6NSU1); CDP-diacylglycerol--glycerol-3-phosphate 3-phosphatidyltransferase, mitochondrial (Pgs1, Q8BHF7); CDP-diacylglycerol--glycerol-3-phosphate 3-phosphatidyltransferase, mitochondrial (Pgs1, Q8R4R7); Phosphatidylglycerophosphatase and protein-tyrosine phosphatase 1 (Ptpmt1, Q66GT5); Phosphatidylglycerophosphatase and protein-tyrosine phosphatase 1 (Ptpmt1, Q9D622); Glycerol-3-phosphate acyltransferase; Cardiolipin synthase

Genes in the diagram:
Gpam, Crls1

Metabolites:
CDP-DG(16:1(9Z)/18:0); Coenzyme A; Cytidine monophosphate; Cytidine triphosphate; Dihydroxyacetone phosphate; Glycerol 3-phosphate; Hydrogen Ion; LysoPA(16:1(9Z)/0:0); NAD; NADH; PA(16:1(9Z)/18:0); PG(16:0/16:0); PGP(16:1(9Z)/18:0); Phosphate; Pyrophosphate; Stearoyl-CoA; Water

Reactions among these elements:
1. Dihydroxyacetone phosphate + NADH => Glycerol 3-phosphate + NAD; catalyst: Glycerol-3-phosphate dehydrogenase [NAD(+)], cytoplasmic (Gpd1)
2. LysoPA(16:1(9Z)/0:0) + Stearoyl-CoA => PA(16:1(9Z)/18:0) + Coenzyme A; catalyst: 1-Acyl-sn-glycerol-3-phosphate acyltransferase epsilon (Agpat5)
3. Cytidine triphosphate + PA(16:1(9Z)/18:0) => Pyrophosphate + CDP-DG(16:1(9Z)/18:0); catalyst: Phosphatidate cytidylyltransferase 2 (Cds2)
4. CDP-DG(16:1(9Z)/18:0) + Glycerol 3-phosphate => PGP(16:1(9Z)/18:0) + Cytidine monophosphate; catalyst: CDP-diacylglycerol--glycerol-3-phosphate 3-phosphatidyltransferase, mitochondrial (Pgs1)

References:
PMID 3027100, PMID 3755721, PMID 3015943, PMID 1721057, PMID 16682971, PMID 16141072